A KEGG organism pathway
Organism: Pseudomonas nunensis (Prokaryotes > Bacteria > other Gammaproteobacteria > Pseudomonas)
Genes are placed on KEGG's reference pathway by orthology. The organism may not use every step.
Only part of this genome's gene assignments is listed here. (part 1 of 2)

Reaction sequence 1:
1. beta-D-Glucose 6-phosphate <=> D-Glucono-1,5-lactone 6-phosphate. beta-D-Glucose 6-phosphate + NADP+ <=> D-Glucono-1,5-lactone 6-phosphate + NADPH + H+ (R02736, EC 1.1.1.363, 1.1.1.49). Catalysed by glucose-6-phosphate 1-dehydrogenase: zwf (NK667_02470), zwf (NK667_12015). Alternatively: beta-D-Glucose 6-phosphate + NAD+ <=> D-Glucono-1,5-lactone 6-phosphate + NADH + H+ (R10907, EC 1.1.1.363). Catalysed by glucose-6-phosphate 1-dehydrogenase: zwf.
2. D-Glucono-1,5-lactone 6-phosphate <=> 6-Phospho-D-gluconate. D-Glucono-1,5-lactone 6-phosphate + H2O <=> 6-Phospho-D-gluconate (R02035, EC 3.1.1.31). Catalysed by 6-phosphogluconolactonase: pgl (NK667_02475); 6-phosphogluconolactonase: NK667_13510, NK667_16075.
3. 6-Phospho-D-gluconate <=> D-Ribulose 5-phosphate. 6-Phospho-D-gluconate + NADP+ <=> D-Ribulose 5-phosphate + CO2 + NADPH + H+ (R01528, EC 1.1.1.44). Catalysed by 6-phosphogluconate dehydrogenase: gnd (NK667_12020). Alternatively: 6-Phospho-D-gluconate + NAD+ <=> D-Ribulose 5-phosphate + CO2 + NADH + H+ (R10221, EC 1.1.1.343). Catalysed by 6-phosphogluconate dehydrogenase: gnd.
4. D-Ribulose 5-phosphate <=> D-Xylulose 5-phosphate (R01529, EC 5.1.3.1). Catalysed by ribulose-phosphate 3-epimerase: rpe (NK667_30500).
5. From the product of step 3: D-Ribulose 5-phosphate <=> D-Ribose 5-phosphate. D-Ribose 5-phosphate <=> D-Ribulose 5-phosphate (R01056, EC 5.3.1.6). Catalysed by ribose 5-phosphate isomerase A: rpiA (NK667_29130).
6. D-Ribose 5-phosphate + D-Xylulose 5-phosphate <=> Sedoheptulose 7-phosphate + D-Glyceraldehyde 3-phosphate. Sedoheptulose 7-phosphate + D-Glyceraldehyde 3-phosphate <=> D-Ribose 5-phosphate + D-Xylulose 5-phosphate (R01641, EC 2.2.1.1). Catalysed by transketolase: tkt (NK667_29775).
7. Sedoheptulose 7-phosphate + D-Glyceraldehyde 3-phosphate <=> D-Erythrose 4-phosphate + D-Fructose 6-phosphate (R08575, EC 2.2.1.2). Catalysed by transaldolase: tal (NK667_17395).
8. D-Erythrose 4-phosphate + D-Xylulose 5-phosphate <=> D-Fructose 6-phosphate + D-Glyceraldehyde 3-phosphate. D-Fructose 6-phosphate + D-Glyceraldehyde 3-phosphate <=> D-Erythrose 4-phosphate + D-Xylulose 5-phosphate (R01067, EC 2.2.1.1). Catalysed by transketolase: tkt.
9. D-Fructose 6-phosphate <=> alpha-D-Glucose 6-phosphate. alpha-D-Glucose 6-phosphate <=> D-Fructose 6-phosphate (R13199, EC 5.3.1.9). Catalysed by glucose-6-phosphate isomerase: pgi (NK667_32370).
10. alpha-D-Glucose 6-phosphate <=> beta-D-Glucose 6-phosphate (R02739, EC 5.3.1.9). Catalysed by glucose-6-phosphate isomerase: pgi.

Reaction sequence 2:
1. Benzoate <=> (1R,6S)-1,6-Dihydroxycyclohexa-2,4-diene-1-carboxylate. Benzoate + NADH + H+ + Oxygen <=> (1R,6S)-1,6-Dihydroxycyclohexa-2,4-diene-1-carboxylate + NAD+ (R05621, EC 1.14.12.10). Catalysed by benzoate/toluate 1,2-dioxygenase subunit alpha: benA (NK667_09045); benzoate/toluate 1,2-dioxygenase subunit beta: benB (NK667_09050); benzoate/toluate 1,2-dioxygenase reductase component: benC (NK667_09055).
2. (1R,6S)-1,6-Dihydroxycyclohexa-2,4-diene-1-carboxylate <=> Catechol. (1R,6S)-1,6-Dihydroxycyclohexa-2,4-diene-1-carboxylate + NAD+ <=> Catechol + NADH + CO2 + H+ (R00813, EC 1.3.1.25). Catalysed by dihydroxycyclohexadiene carboxylate dehydrogenase: NK667_09060.
3. New starting compound: Toluate <=> cis-1,2-Dihydroxy-4-methylcyclohexa-3,5-diene-1-carboxylate. Toluate + Oxygen + NADH + H+ <=> cis-1,2-Dihydroxy-4-methylcyclohexa-3,5-diene-1-carboxylate + NAD+ (R05290, EC 1.14.12.-). Catalysed by benzoate/toluate 1,2-dioxygenase subunit alpha: benA; benzoate/toluate 1,2-dioxygenase subunit beta: benB; benzoate/toluate 1,2-dioxygenase reductase component: benC.
4. cis-1,2-Dihydroxy-4-methylcyclohexa-3,5-diene-1-carboxylate <=> 4-Methylcatechol. cis-1,2-Dihydroxy-4-methylcyclohexa-3,5-diene-1-carboxylate + NAD+ <=> 4-Methylcatechol + CO2 + NADH + H+ (R05292, EC 1.3.1.67). Catalysed by dihydroxycyclohexadiene carboxylate dehydrogenase: NK667_09060.
5. New starting compound: o-Toluate <=> 1,2-Dihydroxy-6-methylcyclohexa-3,5-dienecarboxylate. o-Toluate + Oxygen + NADH + H+ <=> 1,2-Dihydroxy-6-methylcyclohexa-3,5-dienecarboxylate + NAD+ (R05428, EC 1.14.12.-). Catalysed by benzoate/toluate 1,2-dioxygenase subunit alpha: benA; benzoate/toluate 1,2-dioxygenase subunit beta: benB; benzoate/toluate 1,2-dioxygenase reductase component: benC.
6. 1,2-Dihydroxy-6-methylcyclohexa-3,5-dienecarboxylate <=> 2,3-Dihydroxytoluene. 1,2-Dihydroxy-6-methylcyclohexa-3,5-dienecarboxylate + NAD+ <=> 2,3-Dihydroxytoluene + NADH + CO2 + H+ (R05314, EC 1.3.1.68). Catalysed by dihydroxycyclohexadiene carboxylate dehydrogenase: NK667_09060.
7. New starting compound: m-Methylbenzoate <=> 1,6-Dihydroxy-5-methylcyclohexa-2,4-dienecarboxylate. m-Methylbenzoate + NADH + Oxygen + H+ <=> 1,6-Dihydroxy-5-methylcyclohexa-2,4-dienecarboxylate + NAD+ (R05665, EC 1.14.12.-). Catalysed by benzoate/toluate 1,2-dioxygenase subunit alpha: benA; benzoate/toluate 1,2-dioxygenase subunit beta: benB; benzoate/toluate 1,2-dioxygenase reductase component: benC.
8. 1,6-Dihydroxy-5-methylcyclohexa-2,4-dienecarboxylate <=> 2,3-Dihydroxytoluene. 1,6-Dihydroxy-5-methylcyclohexa-2,4-dienecarboxylate + NAD+ <=> 2,3-Dihydroxytoluene + CO2 + NADH + H+ (R05309, EC 1.3.1.-). Catalysed by dihydroxycyclohexadiene carboxylate dehydrogenase: NK667_09060.

Reaction sequence 3 (genes listed for only part of it):
1. Oxaloacetate + Propanoyl-CoA <=> 2-Methylcitrate. 2-Methylcitrate + CoA <=> Propanoyl-CoA + Oxaloacetate + H2O (R00931, EC 2.3.3.5). Catalysed by 2-methylcitrate synthase: prpC (NK667_18035).
2. 2-Methylcitrate <=> 2-Methyl-trans-aconitate. 2-Methylcitrate <=> 2-Methyl-trans-aconitate + H2O (R11263, EC 4.2.1.117). Catalysed by 2-methylcitrate dehydratase (2-methyl-trans-aconitate forming): acnD (NK667_18030).
3. 2-Methyl-trans-aconitate <=> (Z)-But-2-ene-1,2,3-tricarboxylate (R11264, EC 5.3.3.-). Catalysed by 2-methylaconitate isomerase: prpF (NK667_18025).
* Alternative to steps 2-3: 2-Methylcitrate <=> (Z)-But-2-ene-1,2,3-tricarboxylate. 2-Methylcitrate <=> (Z)-But-2-ene-1,2,3-tricarboxylate + H2O (R04424, EC 4.2.1.79). Catalysed by 2-methylcitrate dehydratase: prpD (NK667_18020).
4. (Z)-But-2-ene-1,2,3-tricarboxylate <=> (2S,3R)-3-Hydroxybutane-1,2,3-tricarboxylate. (2S,3R)-3-Hydroxybutane-1,2,3-tricarboxylate <=> (Z)-But-2-ene-1,2,3-tricarboxylate + H2O (R04425, EC 4.2.1.99). Catalysed by aconitate hydratase 2 / 2-methylisocitrate dehydratase: acnB (NK667_13910); aconitate hydratase A / 2-methylisocitrate dehydratase: acnA (NK667_17625).
5. (2S,3R)-3-Hydroxybutane-1,2,3-tricarboxylate <=> Succinate. (2S,3R)-3-Hydroxybutane-1,2,3-tricarboxylate <=> Pyruvate + Succinate (R00409, EC 4.1.3.30). Catalysed by isocitrate/methylisocitrate lyase: aceA (NK667_06630); methylisocitrate lyase: prpB (NK667_18040).
6. Succinate <=> Fumarate. Quinone + Succinate <=> Hydroquinone + Fumarate (R02164, EC 1.3.5.1). Catalysed by succinate dehydrogenase flavoprotein subunit: sdhA (NK667_18875); succinate dehydrogenase iron-sulfur subunit: NK667_18870; succinate dehydrogenase cytochrome b subunit: sdhC (NK667_18885); succinate dehydrogenase membrane anchor subunit: sdhD (NK667_18880).
7. Fumarate <=> (S)-Malate. Reaction R01082.
8. (S)-Malate <=> Oxaloacetate. (S)-Malate + Quinone <=> Oxaloacetate + Hydroquinone (R00361, EC 1.1.5.4). Catalysed by malate dehydrogenase (quinone): mqo (NK667_00365), mqo (NK667_07130).

Reaction sequence 4:
1. beta-D-Glucose 6-phosphate <=> D-Glucono-1,5-lactone 6-phosphate. Reaction R02736 (zwf), as in step 1 of reaction sequence 1.
2. D-Glucono-1,5-lactone 6-phosphate <=> 6-Phospho-D-gluconate. Reaction R02035 (pgl, NK667_13510, NK667_16075), as in step 2 of reaction sequence 1.
3. 6-Phospho-D-gluconate <=> 2-Dehydro-3-deoxy-6-phospho-D-gluconate. 6-Phospho-D-gluconate <=> 2-Dehydro-3-deoxy-6-phospho-D-gluconate + H2O (R02036, EC 4.2.1.12). Catalysed by phosphogluconate dehydratase: edd (NK667_02410).
4. 2-Dehydro-3-deoxy-6-phospho-D-gluconate <=> D-Glyceraldehyde 3-phosphate + Pyruvate (R05605, EC 4.1.2.14). Catalysed by 2-dehydro-3-deoxyphosphogluconate aldolase / (4S)-4-hydroxy-2-oxoglutarate aldolase: NK667_02480.

Reaction sequence 5 (genes listed for only part of it):
1. Catechol <=> cis,cis-Muconate. Catechol + Oxygen <=> cis,cis-Muconate (R00817, EC 1.13.11.1). Catalysed by catechol 1,2-dioxygenase: catA (NK667_09035).
2. cis,cis-Muconate <=> (S)-5-Oxo-2,5-dihydrofuran-2-acetate. Reaction R06989.
3. (S)-5-Oxo-2,5-dihydrofuran-2-acetate <=> 2-Oxo-2,3-dihydrofuran-5-acetate (R06990, EC 5.3.3.4). Catalysed by muconolactone D-isomerase: catC (NK667_09030).
4. 2-Oxo-2,3-dihydrofuran-5-acetate <=> 3-Oxoadipate. 2-Oxo-2,3-dihydrofuran-5-acetate + H2O <=> 3-Oxoadipate (R02991, EC 3.1.1.24). Catalysed by 3-oxoadipate enol-lactonase: pcaD (NK667_20750).

Reaction sequence 6 (genes listed for only part of it):
1. Sulfate <=> Adenylyl sulfate. ATP + Sulfate <=> Diphosphate + Adenylyl sulfate (R00529, EC 2.7.7.4). Catalysed by bifunctional enzyme CysN/CysC: cysN (NK667_22755); sulfate adenylyltransferase subunit 2: cysD (NK667_22760).
2. Adenylyl sulfate <=> 3'-Phosphoadenylyl sulfate. ATP + Adenylyl sulfate <=> ADP + 3'-Phosphoadenylyl sulfate (R00509, EC 2.7.1.25). Catalysed by adenylylsulfate kinase: cysC (NK667_24720), cysC (NK667_26450); bifunctional enzyme CysN/CysC: cysN.
3. 3'-Phosphoadenylyl sulfate <=> Sulfite. Reaction R02021.
4. Sulfite <=> Hydrogen sulfide. Reaction R00858 or R00859.

Reaction sequence 7 (genes listed for only part of it):
1. CO2 + D-Ribulose 1,5-bisphosphate <=> 3-Phospho-D-glycerate. Reaction R00024.
2. 3-Phospho-D-glycerate <=> 3-Phospho-D-glyceroyl phosphate. Reaction R01512.
3. 3-Phospho-D-glyceroyl phosphate <=> D-Glyceraldehyde 3-phosphate. D-Glyceraldehyde 3-phosphate + Orthophosphate + NAD+ <=> 3-Phospho-D-glyceroyl phosphate + NADH + H+ (R01061, EC 1.2.1.12). Catalysed by glyceraldehyde 3-phosphate dehydrogenase (phosphorylating): gap (NK667_02405), NK667_17490.
4. D-Glyceraldehyde 3-phosphate <=> Glycerone phosphate (R01015, EC 5.3.1.1). Catalysed by triosephosphate isomerase (TIM): tpiA (NK667_23265).
5. D-Glyceraldehyde 3-phosphate + Glycerone phosphate <=> D-Fructose 1,6-bisphosphate. D-Fructose 1,6-bisphosphate <=> Glycerone phosphate + D-Glyceraldehyde 3-phosphate (R01068, EC 4.1.2.13). Catalysed by fructose-bisphosphate aldolase, class II: fba (NK667_29800).
6. D-Fructose 1,6-bisphosphate <=> D-Fructose 6-phosphate. Reaction R00762.
7. D-Fructose 6-phosphate + D-Glyceraldehyde 3-phosphate <=> D-Erythrose 4-phosphate + D-Xylulose 5-phosphate. Reaction R01067 (tkt), as in step 8 of reaction sequence 1.
8. D-Erythrose 4-phosphate + Glycerone phosphate <=> Sedoheptulose 1,7-bisphosphate. Sedoheptulose 1,7-bisphosphate <=> Glycerone phosphate + D-Erythrose 4-phosphate (R01829, EC 4.1.2.13). Catalysed by fructose-bisphosphate aldolase, class II: fba.
9. From the product of step 7: D-Erythrose 4-phosphate + D-Fructose 6-phosphate <=> Sedoheptulose 7-phosphate + D-Glyceraldehyde 3-phosphate. Reaction R08575 (tal), as in step 7 of reaction sequence 1.
10. From the product of step 8: Sedoheptulose 1,7-bisphosphate <=> Sedoheptulose 7-phosphate. Reaction R01845.
11. Sedoheptulose 7-phosphate + D-Glyceraldehyde 3-phosphate <=> D-Ribose 5-phosphate + D-Xylulose 5-phosphate. Reaction R01641 (tkt), as in step 6 of reaction sequence 1.
12. D-Ribose 5-phosphate <=> D-Ribulose 5-phosphate. Reaction R01056 (rpiA), as in step 5 of reaction sequence 1.
13. From the product of step 11: D-Xylulose 5-phosphate <=> D-Ribulose 5-phosphate. Reaction R01529 (rpe), as in step 4 of reaction sequence 1.
14. D-Ribulose 5-phosphate <=> D-Ribulose 1,5-bisphosphate. Reaction R01523.

Reaction sequence 8 (genes listed for only part of it):
1. Glycine <=> L-Serine. 5,10-Methylenetetrahydrofolate + Glycine + H2O <=> Tetrahydrofolate + L-Serine (R00945, EC 2.1.2.1). Catalysed by glycine hydroxymethyltransferase: NK667_30040, NK667_32030.
2. L-Serine <=> Hydroxypyruvate. Reaction R00588.
3. Hydroxypyruvate <=> D-Glycerate. D-Glycerate + NAD+ <=> Hydroxypyruvate + NADH + H+ (R01388, EC 1.1.1.29, 1.1.1.81). Catalysed by glycerate dehydrogenase: NK667_00430; glyoxylate/hydroxypyruvate/2-ketogluconate reductase: NK667_22460; glyoxylate/hydroxypyruvate reductase: NK667_05240, NK667_09965.
4. D-Glycerate <=> 2-Phospho-D-glycerate. D-Glycerate + ATP <=> 2-Phospho-D-glycerate + ADP (R08572, EC 2.7.1.165). Catalysed by glycerate 2-kinase: NK667_10220; glycerate 2-kinase: NK667_18975.
5. 2-Phospho-D-glycerate <=> Phosphoenolpyruvate. 2-Phospho-D-glycerate <=> Phosphoenolpyruvate + H2O (R00658, EC 4.2.1.11). Catalysed by enolase 1/2/3: eno (NK667_21530).
6. Phosphoenolpyruvate <=> Oxaloacetate. Orthophosphate + Oxaloacetate <=> H2O + Phosphoenolpyruvate + CO2 (R00345, EC 4.1.1.31). Catalysed by phosphoenolpyruvate carboxylase: ppc (NK667_21775).
7. Oxaloacetate <=> (S)-Malate. Reaction R00342.
8. (S)-Malate <=> L-Malyl-CoA. Reaction R01256.
9. L-Malyl-CoA <=> Glyoxylate. Reaction R00473.
10. Glyoxylate <=> Glycine. Reaction R00588.

Reaction sequence 9 (genes listed for only part of it):
1. L-Lysine <=> Cadaverine. Reaction R00462.
2. Cadaverine <=> 5-Aminopentanal. Cadaverine + 2-Oxoglutarate <=> 5-Aminopentanal + L-Glutamate (R12214, EC 2.6.1.82). Catalysed by putrescine aminotransferase: NK667_20185.
3. 5-Aminopentanal <=> 5-Aminopentanoate. 5-Aminopentanal + NAD+ + H2O <=> 5-Aminopentanoate + NADH + H+ (R12215, EC 1.2.1.19). Catalysed by aminobutyraldehyde dehydrogenase: NK667_21890, NK667_21915.
4. 5-Aminopentanoate <=> 5-Oxopentanoate. 5-Aminopentanoate + 2-Oxoglutarate <=> 5-Oxopentanoate + L-Glutamate (R02274, EC 2.6.1.48). Catalysed by 4-aminobutyrate aminotransferase / (S)-3-amino-2-methylpropionate transaminase / 5-aminovalerate transaminase: NK667_01515, gabT (NK667_09970); 5-aminovalerate/4-aminobutyrate aminotransferase: gabT (NK667_26295).
5. 5-Oxopentanoate <=> Glutarate. 5-Oxopentanoate + NAD+ + H2O <=> Glutarate + NADH + H+ (R02401, EC 1.2.1.20). Catalysed by succinate-semialdehyde dehydrogenase / glutarate-semialdehyde dehydrogenase: NK667_10870, NK667_14750.
6. Glutarate + 2-Oxoglutarate <=> (S)-2-Hydroxyglutarate + Succinate. Reaction R12216.
7. (S)-2-Hydroxyglutarate <=> 2-Oxoglutarate. Reaction R12217.

Further reactions:
* Acetyl-CoA <=> Malonyl-CoA. ATP + Acetyl-CoA + HCO3- <=> ADP + Orthophosphate + Malonyl-CoA (R00742, EC 6.4.1.2). Catalysed by acetyl-CoA carboxylase, biotin carboxylase subunit: accC (NK667_24035); acetyl-CoA carboxylase carboxyl transferase subunit alpha: NK667_21550; acetyl-CoA carboxylase carboxyl transferase subunit beta: accD (NK667_16735); acetyl-CoA carboxylase biotin carboxyl carrier protein: accB (NK667_24030).
* 3-Hydroxypropionyl-CoA <=> Propenoyl-CoA. 3-Hydroxypropionyl-CoA <=> Propenoyl-CoA + H2O (R03045, EC 4.2.1.17). Catalysed by enoyl-CoA hydratase: NK667_10435; 3-hydroxyacyl-CoA dehydrogenase / enoyl-CoA hydratase / 3-hydroxybutyryl-CoA epimerase: NK667_18195; 3-hydroxyacyl-CoA dehydrogenase / enoyl-CoA hydratase / 3-hydroxybutyryl-CoA epimerase / enoyl-CoA isomerase: fadB (NK667_17565).
* (S)-Methylmalonyl-CoA <=> (R)-Methylmalonyl-CoA. (R)-Methylmalonyl-CoA <=> (S)-Methylmalonyl-CoA (R02765, EC 5.1.99.1). Catalysed by methylmalonyl-CoA/ethylmalonyl-CoA epimerase: NK667_15080.
* Crotonoyl-CoA <=> (S)-3-Hydroxybutanoyl-CoA. (S)-3-Hydroxybutanoyl-CoA <=> Crotonoyl-CoA + H2O (R03026, EC 4.2.1.17). Catalysed by enoyl-CoA hydratase: NK667_10435; 3-hydroxyacyl-CoA dehydrogenase / enoyl-CoA hydratase / 3-hydroxybutyryl-CoA epimerase: NK667_18195; 3-hydroxyacyl-CoA dehydrogenase / enoyl-CoA hydratase / 3-hydroxybutyryl-CoA epimerase / enoyl-CoA isomerase: fadB.
* (S)-3-Hydroxybutanoyl-CoA <=> Acetoacetyl-CoA. (S)-3-Hydroxybutanoyl-CoA + NAD+ <=> Acetoacetyl-CoA + NADH + H+ (R01975, EC 1.1.1.35). Catalysed by 3-hydroxyacyl-CoA dehydrogenase / enoyl-CoA hydratase / 3-hydroxybutyryl-CoA epimerase: NK667_18195; 3-hydroxyacyl-CoA dehydrogenase / enoyl-CoA hydratase / 3-hydroxybutyryl-CoA epimerase / enoyl-CoA isomerase: fadB.
* Acetoacetyl-CoA <=> Acetyl-CoA. 2 Acetyl-CoA <=> CoA + Acetoacetyl-CoA (R00238, EC 2.3.1.16, 2.3.1.9). Catalysed by acetyl-CoA C-acetyltransferase: NK667_07890, NK667_10420, NK667_11185, NK667_18200, NK667_23840; acetyl-CoA acyltransferase: NK667_03860, fadA (NK667_17560).
* 2-Hydroxymuconate <=> gamma-Oxalocrotonate (R03966, EC 5.3.2.6). Catalysed by 4-oxalocrotonate tautomerase: NK667_15650.
* 2-Hydroxy-5-methyl-cis,cis-muconate <=> 2-Oxo-5-methyl-cis-muconate (R05389, EC 5.3.2.6). Catalysed by 4-oxalocrotonate tautomerase: NK667_15650.
* Pyruvate <=> Phosphoenolpyruvate. ATP + Pyruvate + H2O <=> AMP + Phosphoenolpyruvate + Orthophosphate (R00199, EC 2.7.9.2). Catalysed by pyruvate, water dikinase: ppsA (NK667_18000).
* Pyruvate <=> Oxaloacetate. ATP + Pyruvate + HCO3- <=> ADP + Orthophosphate + Oxaloacetate (R00344, EC 6.4.1.1). Catalysed by pyruvate carboxylase subunit B: oadA (NK667_27815).
* Succinate <=> Succinyl-CoA. ATP + Succinate + CoA <=> ADP + Orthophosphate + Succinyl-CoA (R00405, EC 6.2.1.5). Catalysed by succinyl-CoA synthetase alpha subunit: sucD (NK667_18845); succinyl-CoA synthetase beta subunit: sucC (NK667_18850).
* Isocitrate <=> cis-Aconitate. Isocitrate <=> cis-Aconitate + H2O (R01900, EC 4.2.1.3). Catalysed by aconitate hydratase: acnA; aconitate hydratase 2 / 2-methylisocitrate dehydratase: acnB.
* cis-Aconitate <=> Citrate. Citrate <=> cis-Aconitate + H2O (R01325, EC 4.2.1.3). Catalysed by aconitate hydratase: acnA; aconitate hydratase 2 / 2-methylisocitrate dehydratase: acnB.
* Acetoacetyl-CoA <=> (R)-3-Hydroxybutanoyl-CoA. (R)-3-Hydroxybutanoyl-CoA + NADP+ <=> Acetoacetyl-CoA + NADPH + H+ (R01977, EC 1.1.1.36). Catalysed by acetoacetyl-CoA reductase: phbB (NK667_11180).
* (R)-3-Hydroxybutanoyl-CoA <=> Crotonoyl-CoA. (R)-3-Hydroxybutanoyl-CoA <=> Crotonoyl-CoA + H2O (R03027, EC 4.2.1.55). Catalysed by 3-hydroxybutyryl-CoA dehydratase: NK667_02505.
* (2S)-Ethylmalonyl-CoA <=> (2R)-Ethylmalonyl-CoA (R09979, EC 5.1.99.1). Catalysed by methylmalonyl-CoA/ethylmalonyl-CoA epimerase: NK667_15080.
* Oxaloacetate + Acetyl-CoA <=> Citrate. Citrate + CoA <=> Acetyl-CoA + H2O + Oxaloacetate (R00351, EC 2.3.3.1, 2.3.3.5). Catalysed by citrate synthase: gltA (NK667_18890); 2-methylcitrate synthase: prpC.
* 2-Oxoglutarate <=> L-Glutamate. L-Glutamate + NADP+ + H2O <=> 2-Oxoglutarate + Ammonia + NADPH + H+ (R00248, EC 1.4.1.13). Catalysed by glutamate synthase (NADPH) large chain: gltB (NK667_25110).
* L-Glutamate <=> L-threo-3-Methylaspartate. L-threo-3-Methylaspartate <=> L-Glutamate (R00262, EC 5.4.99.1). Catalysed by methylaspartate mutase sigma subunit: NK667_15575; methylaspartate mutase epsilon subunit: NK667_15580.
* Delta1-Piperideine-2-carboxylate <=> L-Pipecolate. L-Pipecolate + NADP+ <=> Delta1-Piperideine-2-carboxylate + NADPH + H+ (R02203, EC 1.5.1.21). Catalysed by delta1-piperideine-2-carboxylate reductase: NK667_12175.
* 2-(1,2-Epoxy-1,2-dihydrophenyl)acetyl-CoA <=> 2-Oxepin-2(3H)-ylideneacetyl-CoA (R09837, EC 5.3.3.18). Catalysed by 2-(1,2-epoxy-1,2-dihydrophenyl)acetyl-CoA isomerase: NK667_09485.
* 3-Oxo-5,6-dehydrosuberyl-CoA <=> 5-Carboxy-2-pentenoyl-CoA. 3-Oxo-5,6-dehydrosuberyl-CoA + CoA <=> 5-Carboxy-2-pentenoyl-CoA + Acetyl-CoA (R09839, EC 2.3.1.223). Catalysed by 2-(1,2-epoxy-1,2-dihydrophenyl)acetyl-CoA isomerase: NK667_09485.
* 5-Carboxy-2-pentenoyl-CoA <=> (3S)-3-Hydroxyadipyl-CoA. 5-Carboxy-2-pentenoyl-CoA + H2O <=> (3S)-3-Hydroxyadipyl-CoA (R06942, EC 4.2.1.17). Catalysed by enoyl-CoA hydratase: NK667_10435; 3-hydroxyacyl-CoA dehydrogenase / enoyl-CoA hydratase / 3-hydroxybutyryl-CoA epimerase: NK667_18195; 3-hydroxyacyl-CoA dehydrogenase / enoyl-CoA hydratase / 3-hydroxybutyryl-CoA epimerase / enoyl-CoA isomerase: fadB.
* (3S)-3-Hydroxyadipyl-CoA <=> 3-Oxoadipyl-CoA. (3S)-3-Hydroxyadipyl-CoA + NAD+ <=> 3-Oxoadipyl-CoA + NADH + H+ (R06941, EC 1.1.1.35). Catalysed by 3-hydroxyacyl-CoA dehydrogenase / enoyl-CoA hydratase / 3-hydroxybutyryl-CoA epimerase: NK667_18195; 3-hydroxyacyl-CoA dehydrogenase / enoyl-CoA hydratase / 3-hydroxybutyryl-CoA epimerase / enoyl-CoA isomerase: fadB.
* 3-Oxoadipyl-CoA <=> Succinyl-CoA. Succinyl-CoA + Acetyl-CoA <=> CoA + 3-Oxoadipyl-CoA (R00829, EC 2.3.1.16, 2.3.1.174). Catalysed by acetyl-CoA acyltransferase: NK667_03860, fadA; 3-oxoadipyl-CoA thiolase: pcaF (NK667_20780).
* Acetyl phosphate <=> Acetyl-CoA. Acetyl-CoA + Orthophosphate <=> CoA + Acetyl phosphate (R00230, EC 2.3.1.8). Catalysed by phosphate acetyltransferase: pta (NK667_22745).
* Acetate <=> Acetyl-CoA. ATP + Acetate + CoA <=> AMP + Diphosphate + Acetyl-CoA (R00235, EC 6.2.1.1). Catalysed by acetyl-CoA synthetase: acs (NK667_02845), NK667_10410, acs (NK667_32365).
* 10-Formyltetrahydrofolate <=> 5,10-Methenyltetrahydrofolate. 5,10-Methenyltetrahydrofolate + H2O <=> 10-Formyltetrahydrofolate + H+ (R01655, EC 3.5.4.9). Catalysed by methylenetetrahydrofolate dehydrogenase (NADP+) / methenyltetrahydrofolate cyclohydrolase: folD (NK667_06100), folD (NK667_16000).
* 5,10-Methenyltetrahydrofolate <=> 5,10-Methylenetetrahydrofolate. 5,10-Methylenetetrahydrofolate + NADP+ <=> 5,10-Methenyltetrahydrofolate + NADPH (R01220, EC 1.5.1.5). Catalysed by methylenetetrahydrofolate dehydrogenase (NADP+) / methenyltetrahydrofolate cyclohydrolase: folD.
* 5,10-Methylenetetrahydrofolate <=> 5-Methyltetrahydrofolate. 5-Methyltetrahydrofolate + NAD+ <=> 5,10-Methylenetetrahydrofolate + NADH + H+ (R07168, EC 1.5.1.54). Catalysed by methylenetetrahydrofolate reductase (NADH): metF (NK667_29705).
* 4-Phospho-L-aspartate <=> L-Aspartate 4-semialdehyde. L-Aspartate 4-semialdehyde + Orthophosphate + NADP+ <=> 4-Phospho-L-aspartate + NADPH + H+ (R02291, EC 1.2.1.11). Catalysed by aspartate-semialdehyde dehydrogenase: asd (NK667_16770).
* L-Aspartate 4-semialdehyde <=> L-2,4-Diaminobutanoate. L-Glutamate + L-Aspartate 4-semialdehyde <=> 2-Oxoglutarate + L-2,4-Diaminobutanoate (R06977, EC 2.6.1.76). Catalysed by diaminobutyrate-2-oxoglutarate transaminase: NK667_05015.
* 3-Oxopropanoate <=> Acetyl-CoA. 3-Oxopropanoate + CoA + NAD+ <=> Acetyl-CoA + CO2 + NADH + H+ (R00705, EC 1.2.1.18, 1.2.1.27). Catalysed by malonate-semialdehyde dehydrogenase (acetylating) / methylmalonate-semialdehyde dehydrogenase: NK667_08690, NK667_23610, NK667_23665.
* 3-Oxopropanoate <=> Acetyl-CoA. 3-Oxopropanoate + CoA + NADP+ <=> Acetyl-CoA + CO2 + NADPH + H+ (R00706, EC 1.2.1.18). Catalysed by malonate-semialdehyde dehydrogenase (acetylating) / methylmalonate-semialdehyde dehydrogenase: NK667_08690, NK667_23610, NK667_23665.
* 3-(Methylthio)propanoyl-CoA <=> 3-(Methylthio)acryloyl-CoA. 3-(Methylthio)propanoyl-CoA + Acceptor <=> 3-(Methylthio)acryloyl-CoA + Reduced acceptor (R11130, EC 1.3.99.41). Catalysed by 3-(methylsulfanyl)propanoyl-CoA dehydrogenase: NK667_30255.
* Nitrite <=> Ammonia. Ammonia + 3 NAD+ + 2 H2O <=> Nitrite + 3 NADH + 3 H+ (R00787, EC 1.7.1.15). Catalysed by nitrite reductase (NADH) large subunit: nirB (NK667_08295); nitrite reductase (NADH) small subunit: nirD (NK667_08300).
* Acetaldehyde <=> Acetate. Acetaldehyde + NAD+ + H2O <=> Acetate + NADH + H+ (R00710, EC 1.2.1.3). Catalysed by aldehyde dehydrogenase (NAD+): NK667_09900, NK667_11075.
* Acetaldehyde <=> Acetate. Acetaldehyde + NADP+ + H2O <=> Acetate + NADPH + H+ (R00711, EC 1.2.1.-). Catalysed by aldehyde dehydrogenase: NK667_14215, NK667_31440.
* Glycolaldehyde <=> Glycolate. Glycolaldehyde + NAD+ + H2O <=> Glycolate + NADH + H+ (R01333, EC 1.2.1.21). Catalysed by lactaldehyde dehydrogenase / glycolaldehyde dehydrogenase: aldA (NK667_14685).
* Glycolate <=> Glyoxylate. Glycolate + NADP+ <=> Glyoxylate + NADPH + H+ (R00465, EC 1.1.1.79). Catalysed by glyoxylate/hydroxypyruvate/2-ketogluconate reductase: NK667_22460; glyoxylate/hydroxypyruvate reductase: NK667_05240, NK667_09965.
* Glycolate <=> Glyoxylate. Glycolate + Oxygen <=> Glyoxylate + Hydrogen peroxide (R00475, EC 1.1.3.15). Catalysed by glycolate dehydrogenase FAD-linked subunit: glcD (NK667_07730); glycolate dehydrogenase FAD-binding subunit: glcE (NK667_07725); glycolate dehydrogenase iron-sulfur subunit: glcF (NK667_07720).
* Glycolate <=> Glyoxylate. Glycolate + Acceptor <=> Glyoxylate + Reduced acceptor (R00476, EC 1.1.99.14). Catalysed by glycolate dehydrogenase FAD-linked subunit: glcD; glycolate dehydrogenase FAD-binding subunit: glcE; glycolate dehydrogenase iron-sulfur subunit: glcF.
* Glycolate <=> Glyoxylate. Glycolate + NAD+ <=> Glyoxylate + NADH + H+ (R00717, EC 1.1.1.29). Catalysed by glycerate dehydrogenase: NK667_00430.
* Fumarate + Acetoacetate <=> 4-Fumarylacetoacetate. Acetoacetate + Fumarate <=> 4-Fumarylacetoacetate + H2O (R01364, EC 3.7.1.2). Catalysed by fumarylacetoacetase: fahA (NK667_22580).
* (S)-Malate <=> Glyoxylate. (S)-Malate + CoA <=> Acetyl-CoA + H2O + Glyoxylate (R00472, EC 2.3.3.9). Catalysed by malate synthase: NK667_30170.
* Pyruvate <=> Phosphoenolpyruvate. ATP + Pyruvate <=> ADP + Phosphoenolpyruvate (R00200, EC 2.7.1.40). Catalysed by pyruvate kinase: pyk (NK667_02010), pyk (NK667_18980).
* Phosphoenolpyruvate <=> 3-Phosphonopyruvate (R00661, EC 5.4.2.9). Catalysed by phosphoenolpyruvate phosphomutase: aepX (NK667_06950).
* Pyruvate <=> Acetyl-CoA. Pyruvate + CoA + NAD+ <=> Acetyl-CoA + CO2 + NADH + H+ (R00209, EC 1.2.1.104). Catalysed by pyruvate dehydrogenase E1 component: aceE (NK667_24825); dihydrolipoyl dehydrogenase: lpdA (NK667_14330), lpdA (NK667_18855), lpdA (NK667_27645); pyruvate dehydrogenase E2 component (dihydrolipoyllysine-residue acetyltransferase): aceF (NK667_24830).
* Succinate semialdehyde <=> Succinate. Succinate semialdehyde + NAD+ + H2O <=> Succinate + NADH + H+ (R00713, EC 1.2.1.16). Catalysed by succinate-semialdehyde dehydrogenase / glutarate-semialdehyde dehydrogenase: NK667_10870, NK667_14750.
* Succinate semialdehyde <=> Succinate. Succinate semialdehyde + NADP+ + H2O <=> Succinate + NADPH + H+ (R00714, EC 1.2.1.16, 1.2.1.79). Catalysed by succinate-semialdehyde dehydrogenase / glutarate-semialdehyde dehydrogenase: NK667_10870, NK667_14750.
* 4-Methylcatechol <=> 3-Methyl-cis,cis-hexadienedioate. 4-Methylcatechol + Oxygen <=> 3-Methyl-cis,cis-hexadienedioate (R05299, EC 1.13.11.1). Catalysed by catechol 1,2-dioxygenase: catA.
* L-Glutamate <=> L-Glutamine. 2 L-Glutamate + NADP+ <=> L-Glutamine + 2-Oxoglutarate + NADPH + H+ (R00114, EC 1.4.1.13). Catalysed by glutamate synthase (NADPH) large chain: gltB.
* 2-Oxoglutarate <=> Succinyl-CoA. 2-Oxoglutarate + CoA + NAD+ <=> Succinyl-CoA + CO2 + NADH + H+ (R08549, EC 1.2.1.105). Catalysed by dihydrolipoyl dehydrogenase: lpdA; 2-oxoglutarate dehydrogenase E2 component (dihydrolipoamide succinyltransferase): odhB (NK667_18860).
* 4-Aminobutanoate <=> Succinate semialdehyde. 4-Aminobutanoate + 2-Oxoglutarate <=> Succinate semialdehyde + L-Glutamate (R01648, EC 2.6.1.19). Catalysed by 4-aminobutyrate aminotransferase / (S)-3-amino-2-methylpropionate transaminase / 5-aminovalerate transaminase: NK667_01515, gabT; 5-aminovalerate/4-aminobutyrate aminotransferase: gabT.
* L-Glutamate <=> L-Glutamyl-tRNA(Glu). tRNA(Glu) + L-Glutamate + ATP <=> L-Glutamyl-tRNA(Glu) + Diphosphate + AMP (R05578, EC 6.1.1.17). Catalysed by glutamyl-tRNA synthetase: gltX (NK667_16865).
* L-Glutamyl-tRNA(Glu) <=> (S)-4-Amino-5-oxopentanoate. L-Glutamyl-tRNA(Glu) + NADPH + H+ <=> (S)-4-Amino-5-oxopentanoate + tRNA(Glu) + NADP+ (R04109, EC 1.2.1.70). Catalysed by glutamyl-tRNA reductase: hemA (NK667_00240).
* (S)-4-Amino-5-oxopentanoate <=> 5-Aminolevulinate. 5-Aminolevulinate <=> (S)-4-Amino-5-oxopentanoate (R02272, EC 5.4.3.8). Catalysed by glutamate-1-semialdehyde 2,1-aminomutase: hemL (NK667_31645).
* 5-Aminolevulinate <=> Porphobilinogen. 2 5-Aminolevulinate <=> Porphobilinogen + 2 H2O (R00036, EC 4.2.1.24). Catalysed by porphobilinogen synthase: hemB (NK667_05805), hemB (NK667_28720).

This pathway is Microbial metabolism in diverse environments - Pseudomonas nunensis.
KEGG pathway pnb01120
Class: Pathway map
